Fatty acid metabolism - Pseudomonas fakonensis
KEGG pathway pfak01212
Organism: Pseudomonas fakonensis (Prokaryotes > Bacteria > other Gammaproteobacteria > Pseudomonas)
Genes are placed on KEGG's reference pathway by orthology. The organism may not use every step.
Class: Pathway map

## Fatty acid biosynthesis, elongation (module M00083, complete in this genome)
1. Acetyl-[acyl-carrier protein] + Malonyl-[acyl-carrier protein] => Acetoacetyl-[acp]. Acetyl-[acyl-carrier protein] + Malonyl-[acyl-carrier protein] <=> Acetoacetyl-[acp] + CO2 + Acyl-carrier protein (R04355, EC 2.3.1.179, 2.3.1.41). Catalysed by 3-oxoacyl-[acyl-carrier-protein] synthase I: fabB (KSS94_18170); 3-oxoacyl-[acyl-carrier-protein] synthase II: fabF (KSS94_07795).
2. Acetoacetyl-[acp] => (3R)-3-Hydroxybutanoyl-[acyl-carrier protein]. (3R)-3-Hydroxybutanoyl-[acyl-carrier protein] + NADP+ <=> Acetoacetyl-[acp] + NADPH + H+ (R04533, EC 1.1.1.100). Catalysed by 3-oxoacyl-[acyl-carrier protein] reductase: KSS94_07440, fabG (KSS94_07785), KSS94_12205, KSS94_23715.
3. (3R)-3-Hydroxybutanoyl-[acyl-carrier protein] => But-2-enoyl-[acyl-carrier protein]. (3R)-3-Hydroxybutanoyl-[acyl-carrier protein] <=> But-2-enoyl-[acyl-carrier protein] + H2O (R04428, EC 4.2.1.59). Catalysed by 3-hydroxyacyl-[acyl-carrier protein] dehydratase / trans-2-decenoyl-[acyl-carrier protein] isomerase: fabA (KSS94_18165); 3-hydroxyacyl-[acyl-carrier-protein] dehydratase: fabZ (KSS94_20905).
4. But-2-enoyl-[acyl-carrier protein] => Butyryl-[acp]. Butyryl-[acp] + NAD+ <=> But-2-enoyl-[acyl-carrier protein] + NADH + H+ (R04429, EC 1.3.1.9). Catalysed by enoyl-[acyl-carrier protein] reductase / trans-2-enoyl-CoA reductase (NAD+): KSS94_04285.
5. Butyryl-[acp] + Malonyl-[acyl-carrier protein] => 3-Oxohexanoyl-[acp]. Butyryl-[acp] + Malonyl-[acyl-carrier protein] <=> 3-Oxohexanoyl-[acp] + CO2 + Acyl-carrier protein (R04952, EC 2.3.1.179, 2.3.1.41). Catalysed by 3-oxoacyl-[acyl-carrier-protein] synthase I: fabB; 3-oxoacyl-[acyl-carrier-protein] synthase II: fabF.
6. 3-Oxohexanoyl-[acp] => (3R)-3-Hydroxyhexanoyl-[acyl-carrier protein]. (3R)-3-Hydroxyhexanoyl-[acyl-carrier protein] + NADP+ <=> 3-Oxohexanoyl-[acp] + NADPH + H+ (R04953, EC 1.1.1.100). Catalysed by 3-oxoacyl-[acyl-carrier protein] reductase: KSS94_07440, fabG, KSS94_12205, KSS94_23715.
7. (3R)-3-Hydroxyhexanoyl-[acyl-carrier protein] => trans-Hex-2-enoyl-[acp]. (3R)-3-Hydroxyhexanoyl-[acyl-carrier protein] <=> trans-Hex-2-enoyl-[acp] + H2O (R04954, EC 4.2.1.59). Catalysed by 3-hydroxyacyl-[acyl-carrier protein] dehydratase / trans-2-decenoyl-[acyl-carrier protein] isomerase: fabA; 3-hydroxyacyl-[acyl-carrier-protein] dehydratase: fabZ.
8. trans-Hex-2-enoyl-[acp] => Hexanoyl-[acp]. Hexanoyl-[acp] + NAD+ <=> trans-Hex-2-enoyl-[acp] + NADH + H+ (R04955, EC 1.3.1.9). Catalysed by enoyl-[acyl-carrier protein] reductase / trans-2-enoyl-CoA reductase (NAD+): KSS94_04285.
9. Hexanoyl-[acp] + Malonyl-[acyl-carrier protein] => 3-Oxooctanoyl-[acp]. Hexanoyl-[acp] + Malonyl-[acyl-carrier protein] <=> 3-Oxooctanoyl-[acp] + CO2 + Acyl-carrier protein (R04957, EC 2.3.1.179, 2.3.1.41). Catalysed by 3-oxoacyl-[acyl-carrier-protein] synthase I: fabB; 3-oxoacyl-[acyl-carrier-protein] synthase II: fabF.
10. 3-Oxooctanoyl-[acp] => (3R)-3-Hydroxyoctanoyl-[acyl-carrier protein]. (3R)-3-Hydroxyoctanoyl-[acyl-carrier protein] + NADP+ <=> 3-Oxooctanoyl-[acp] + NADPH + H+ (R04536, EC 1.1.1.100). Catalysed by 3-oxoacyl-[acyl-carrier protein] reductase: KSS94_07440, fabG, KSS94_12205, KSS94_23715.
11. (3R)-3-Hydroxyoctanoyl-[acyl-carrier protein] => trans-Oct-2-enoyl-[acp]. (3R)-3-Hydroxyoctanoyl-[acyl-carrier protein] <=> trans-Oct-2-enoyl-[acp] + H2O (R04537, EC 4.2.1.59). Catalysed by 3-hydroxyacyl-[acyl-carrier protein] dehydratase / trans-2-decenoyl-[acyl-carrier protein] isomerase: fabA; 3-hydroxyacyl-[acyl-carrier-protein] dehydratase: fabZ.
12. trans-Oct-2-enoyl-[acp] => Octanoyl-[acp]. Octanoyl-[acp] + NAD+ <=> trans-Oct-2-enoyl-[acp] + NADH + H+ (R04958, EC 1.3.1.9). Catalysed by enoyl-[acyl-carrier protein] reductase / trans-2-enoyl-CoA reductase (NAD+): KSS94_04285.
13. Octanoyl-[acp] + Malonyl-[acyl-carrier protein] => 3-Oxodecanoyl-[acp]. Octanoyl-[acp] + Malonyl-[acyl-carrier protein] <=> 3-Oxodecanoyl-[acp] + CO2 + Acyl-carrier protein (R04960, EC 2.3.1.179, 2.3.1.41). Catalysed by 3-oxoacyl-[acyl-carrier-protein] synthase I: fabB; 3-oxoacyl-[acyl-carrier-protein] synthase II: fabF.
14. 3-Oxodecanoyl-[acp] => (3R)-3-Hydroxydecanoyl-[acyl-carrier protein]. (3R)-3-Hydroxydecanoyl-[acyl-carrier protein] + NADP+ <=> 3-Oxodecanoyl-[acp] + NADPH (R04534, EC 1.1.1.100). Catalysed by 3-oxoacyl-[acyl-carrier protein] reductase: KSS94_07440, fabG, KSS94_12205, KSS94_23715.
15. (3R)-3-Hydroxydecanoyl-[acyl-carrier protein] => trans-Dec-2-enoyl-[acp]. (3R)-3-Hydroxydecanoyl-[acyl-carrier protein] <=> trans-Dec-2-enoyl-[acp] + H2O (R04535, EC 4.2.1.59). Catalysed by 3-hydroxyacyl-[acyl-carrier protein] dehydratase / trans-2-decenoyl-[acyl-carrier protein] isomerase: fabA; 3-hydroxyacyl-[acyl-carrier-protein] dehydratase: fabZ.
16. trans-Dec-2-enoyl-[acp] => Decanoyl-[acp]. Decanoyl-[acp] + NAD+ <=> trans-Dec-2-enoyl-[acp] + NADH + H+ (R04961, EC 1.3.1.9). Catalysed by enoyl-[acyl-carrier protein] reductase / trans-2-enoyl-CoA reductase (NAD+): KSS94_04285.
17. Decanoyl-[acp] + Malonyl-[acyl-carrier protein] => 3-Oxododecanoyl-[acp]. Decanoyl-[acp] + Malonyl-[acyl-carrier protein] <=> 3-Oxododecanoyl-[acp] + CO2 + Acyl-carrier protein (R04963, EC 2.3.1.179, 2.3.1.41). Catalysed by 3-oxoacyl-[acyl-carrier-protein] synthase I: fabB; 3-oxoacyl-[acyl-carrier-protein] synthase II: fabF.
18. 3-Oxododecanoyl-[acp] => (3R)-3-Hydroxydodecanoyl-[acyl-carrier protein]. (3R)-3-Hydroxydodecanoyl-[acyl-carrier protein] + NADP+ <=> 3-Oxododecanoyl-[acp] + NADPH + H+ (R04964, EC 1.1.1.100). Catalysed by 3-oxoacyl-[acyl-carrier protein] reductase: KSS94_07440, fabG, KSS94_12205, KSS94_23715.
19. (3R)-3-Hydroxydodecanoyl-[acyl-carrier protein] => trans-Dodec-2-enoyl-[acp]. (3R)-3-Hydroxydodecanoyl-[acyl-carrier protein] <=> trans-Dodec-2-enoyl-[acp] + H2O (R04965, EC 4.2.1.59). Catalysed by 3-hydroxyacyl-[acyl-carrier protein] dehydratase / trans-2-decenoyl-[acyl-carrier protein] isomerase: fabA; 3-hydroxyacyl-[acyl-carrier-protein] dehydratase: fabZ.
20. trans-Dodec-2-enoyl-[acp] => Dodecanoyl-[acyl-carrier protein]. Dodecanoyl-[acyl-carrier protein] + NAD+ <=> trans-Dodec-2-enoyl-[acp] + NADH + H+ (R04724, EC 1.3.1.9). Catalysed by enoyl-[acyl-carrier protein] reductase / trans-2-enoyl-CoA reductase (NAD+): KSS94_04285.
21. Dodecanoyl-[acyl-carrier protein] + Malonyl-[acyl-carrier protein] => 3-Oxotetradecanoyl-[acp]. Dodecanoyl-[acyl-carrier protein] + Malonyl-[acyl-carrier protein] <=> 3-Oxotetradecanoyl-[acp] + CO2 + Acyl-carrier protein (R04726, EC 2.3.1.179, 2.3.1.41). Catalysed by 3-oxoacyl-[acyl-carrier-protein] synthase I: fabB; 3-oxoacyl-[acyl-carrier-protein] synthase II: fabF.
22. 3-Oxotetradecanoyl-[acp] => (3R)-3-Hydroxytetradecanoyl-[acyl-carrier protein]. (3R)-3-Hydroxytetradecanoyl-[acyl-carrier protein] + NADP+ <=> 3-Oxotetradecanoyl-[acp] + NADPH + H+ (R04566, EC 1.1.1.100). Catalysed by 3-oxoacyl-[acyl-carrier protein] reductase: KSS94_07440, fabG, KSS94_12205, KSS94_23715.
23. (3R)-3-Hydroxytetradecanoyl-[acyl-carrier protein] => trans-Tetradec-2-enoyl-[acp]. (3R)-3-Hydroxytetradecanoyl-[acyl-carrier protein] <=> trans-Tetradec-2-enoyl-[acp] + H2O (R04568, EC 4.2.1.59). Catalysed by 3-hydroxyacyl-[acyl-carrier protein] dehydratase / trans-2-decenoyl-[acyl-carrier protein] isomerase: fabA; 3-hydroxyacyl-[acyl-carrier-protein] dehydratase: fabZ.
24. trans-Tetradec-2-enoyl-[acp] => Tetradecanoyl-[acp]. Tetradecanoyl-[acp] + NAD+ <=> trans-Tetradec-2-enoyl-[acp] + NADH + H+ (R04966, EC 1.3.1.9). Catalysed by enoyl-[acyl-carrier protein] reductase / trans-2-enoyl-CoA reductase (NAD+): KSS94_04285.
25. Tetradecanoyl-[acp] + Malonyl-[acyl-carrier protein] => 3-Oxohexadecanoyl-[acp]. Tetradecanoyl-[acp] + Malonyl-[acyl-carrier protein] <=> 3-Oxohexadecanoyl-[acp] + CO2 + Acyl-carrier protein (R04968, EC 2.3.1.179, 2.3.1.41). Catalysed by 3-oxoacyl-[acyl-carrier-protein] synthase I: fabB; 3-oxoacyl-[acyl-carrier-protein] synthase II: fabF.
26. 3-Oxohexadecanoyl-[acp] => (3R)-3-Hydroxypalmitoyl-[acyl-carrier protein]. (3R)-3-Hydroxypalmitoyl-[acyl-carrier protein] + NADP+ <=> 3-Oxohexadecanoyl-[acp] + NADPH + H+ (R04543, EC 1.1.1.100). Catalysed by 3-oxoacyl-[acyl-carrier protein] reductase: KSS94_07440, fabG, KSS94_12205, KSS94_23715.
27. (3R)-3-Hydroxypalmitoyl-[acyl-carrier protein] => trans-Hexadec-2-enoyl-[acp]. (3R)-3-Hydroxypalmitoyl-[acyl-carrier protein] <=> trans-Hexadec-2-enoyl-[acp] + H2O (R04544, EC 4.2.1.59). Catalysed by 3-hydroxyacyl-[acyl-carrier protein] dehydratase / trans-2-decenoyl-[acyl-carrier protein] isomerase: fabA; 3-hydroxyacyl-[acyl-carrier-protein] dehydratase: fabZ.
28. trans-Hexadec-2-enoyl-[acp] => Hexadecanoyl-[acp]. Hexadecanoyl-[acp] + NAD+ <=> trans-Hexadec-2-enoyl-[acp] + NADH + H+ (R04969, EC 1.3.1.9). Catalysed by enoyl-[acyl-carrier protein] reductase / trans-2-enoyl-CoA reductase (NAD+): KSS94_04285.

## beta-Oxidation (module M00087, complete in this genome)
1. Palmitoyl-CoA => trans-Hexadec-2-enoyl-CoA. Palmitoyl-CoA + FAD <=> trans-Hexadec-2-enoyl-CoA + FADH2 (R01279, EC 1.3.8.7, 1.3.8.8, 1.3.99.-). Catalysed by acyl-CoA dehydrogenase: KSS94_11385, KSS94_12310; long-chain-acyl-CoA dehydrogenase: KSS94_00670; acyl-CoA dehydrogenase: KSS94_07665.
2. trans-Hexadec-2-enoyl-CoA <=> (S)-3-Hydroxyhexadecanoyl-CoA. (S)-3-Hydroxyhexadecanoyl-CoA <=> trans-Hexadec-2-enoyl-CoA + H2O (R04738, EC 4.2.1.17). Catalysed by enoyl-CoA hydratase: KSS94_17835; 3-hydroxyacyl-CoA dehydrogenase / enoyl-CoA hydratase / 3-hydroxybutyryl-CoA epimerase / enoyl-CoA isomerase: fadB (KSS94_08520).
3. (S)-3-Hydroxyhexadecanoyl-CoA <=> 3-Oxopalmitoyl-CoA. (S)-3-Hydroxyhexadecanoyl-CoA + NAD+ <=> 3-Oxopalmitoyl-CoA + NADH + H+ (R04737, EC 1.1.1.35). Catalysed by 3-hydroxyacyl-CoA dehydrogenase / enoyl-CoA hydratase / 3-hydroxybutyryl-CoA epimerase / enoyl-CoA isomerase: fadB.
4. 3-Oxopalmitoyl-CoA <=> Tetradecanoyl-CoA + Acetyl-CoA. Tetradecanoyl-CoA + Acetyl-CoA <=> CoA + 3-Oxopalmitoyl-CoA (R03991, EC 2.3.1.16). Catalysed by acetyl-CoA acyltransferase: fadA (KSS94_08525).
5. Tetradecanoyl-CoA => trans-Tetradec-2-enoyl-CoA. Tetradecanoyl-CoA + FAD <=> trans-Tetradec-2-enoyl-CoA + FADH2 (R03990, EC 1.3.8.7, 1.3.8.8, 1.3.99.-). Catalysed by acyl-CoA dehydrogenase: KSS94_11385, KSS94_12310; long-chain-acyl-CoA dehydrogenase: KSS94_00670; acyl-CoA dehydrogenase: KSS94_07665.
6. trans-Tetradec-2-enoyl-CoA <=> (S)-3-Hydroxytetradecanoyl-CoA. (S)-3-Hydroxytetradecanoyl-CoA <=> trans-Tetradec-2-enoyl-CoA + H2O (R04740, EC 4.2.1.17). Catalysed by enoyl-CoA hydratase: KSS94_17835; 3-hydroxyacyl-CoA dehydrogenase / enoyl-CoA hydratase / 3-hydroxybutyryl-CoA epimerase / enoyl-CoA isomerase: fadB.
7. (S)-3-Hydroxytetradecanoyl-CoA <=> 3-Oxotetradecanoyl-CoA. (S)-3-Hydroxytetradecanoyl-CoA + NAD+ <=> 3-Oxotetradecanoyl-CoA + NADH (R04739, EC 1.1.1.35). Catalysed by 3-hydroxyacyl-CoA dehydrogenase / enoyl-CoA hydratase / 3-hydroxybutyryl-CoA epimerase / enoyl-CoA isomerase: fadB.
8. 3-Oxotetradecanoyl-CoA <=> Lauroyl-CoA + Acetyl-CoA. Lauroyl-CoA + Acetyl-CoA <=> CoA + 3-Oxotetradecanoyl-CoA (R03858, EC 2.3.1.16). Catalysed by acetyl-CoA acyltransferase: fadA.
9. Lauroyl-CoA => 2-trans-Dodecenoyl-CoA. Lauroyl-CoA + FAD <=> 2-trans-Dodecenoyl-CoA + FADH2 (R03857, EC 1.3.8.7, 1.3.8.8, 1.3.99.-). Catalysed by acyl-CoA dehydrogenase: KSS94_11385, KSS94_12310; long-chain-acyl-CoA dehydrogenase: KSS94_00670; acyl-CoA dehydrogenase: KSS94_07665.
10. 2-trans-Dodecenoyl-CoA <=> (S)-3-Hydroxydodecanoyl-CoA. (S)-3-Hydroxydodecanoyl-CoA <=> 2-trans-Dodecenoyl-CoA + H2O (R04170, EC 4.2.1.17). Catalysed by enoyl-CoA hydratase: KSS94_17835; 3-hydroxyacyl-CoA dehydrogenase / enoyl-CoA hydratase / 3-hydroxybutyryl-CoA epimerase / enoyl-CoA isomerase: fadB.
11. (S)-3-Hydroxydodecanoyl-CoA <=> 3-Oxododecanoyl-CoA. (S)-3-Hydroxydodecanoyl-CoA + NAD+ <=> 3-Oxododecanoyl-CoA + NADH + H+ (R04741, EC 1.1.1.35). Catalysed by 3-hydroxyacyl-CoA dehydrogenase / enoyl-CoA hydratase / 3-hydroxybutyryl-CoA epimerase / enoyl-CoA isomerase: fadB.
12. 3-Oxododecanoyl-CoA <=> Decanoyl-CoA + Acetyl-CoA. Decanoyl-CoA + Acetyl-CoA <=> CoA + 3-Oxododecanoyl-CoA (R04742, EC 2.3.1.16). Catalysed by acetyl-CoA acyltransferase: fadA.
13. Decanoyl-CoA => trans-Dec-2-enoyl-CoA. Decanoyl-CoA + FAD <=> trans-Dec-2-enoyl-CoA + FADH2 (R04754, EC 1.3.8.7, 1.3.8.8, 1.3.99.-). Catalysed by acyl-CoA dehydrogenase: KSS94_11385, KSS94_12310; long-chain-acyl-CoA dehydrogenase: KSS94_00670; acyl-CoA dehydrogenase: KSS94_07665.
14. trans-Dec-2-enoyl-CoA <=> (S)-Hydroxydecanoyl-CoA. (S)-Hydroxydecanoyl-CoA <=> trans-Dec-2-enoyl-CoA + H2O (R04744, EC 4.2.1.17). Catalysed by enoyl-CoA hydratase: KSS94_17835; 3-hydroxyacyl-CoA dehydrogenase / enoyl-CoA hydratase / 3-hydroxybutyryl-CoA epimerase / enoyl-CoA isomerase: fadB.
15. (S)-Hydroxydecanoyl-CoA <=> 3-Oxodecanoyl-CoA. Reaction R04743. No gene is listed for this step.
16. 3-Oxodecanoyl-CoA <=> Octanoyl-CoA + Acetyl-CoA. Octanoyl-CoA + Acetyl-CoA <=> CoA + 3-Oxodecanoyl-CoA (R03778, EC 2.3.1.16). Catalysed by acetyl-CoA acyltransferase: fadA.
17. Octanoyl-CoA => trans-Oct-2-enoyl-CoA. Octanoyl-CoA + FAD <=> trans-Oct-2-enoyl-CoA + FADH2 (R03777, EC 1.3.8.7, 1.3.8.8, 1.3.99.-). Catalysed by acyl-CoA dehydrogenase: KSS94_11385, KSS94_12310; long-chain-acyl-CoA dehydrogenase: KSS94_00670; acyl-CoA dehydrogenase: KSS94_07665.
18. trans-Oct-2-enoyl-CoA <=> (S)-3-Hydroxyoctanoyl-CoA. (S)-3-Hydroxyoctanoyl-CoA <=> trans-Oct-2-enoyl-CoA + H2O (R04746, EC 4.2.1.17). Catalysed by enoyl-CoA hydratase: KSS94_17835; 3-hydroxyacyl-CoA dehydrogenase / enoyl-CoA hydratase / 3-hydroxybutyryl-CoA epimerase / enoyl-CoA isomerase: fadB.
19. (S)-3-Hydroxyoctanoyl-CoA <=> 3-Oxooctanoyl-CoA. (S)-3-Hydroxyoctanoyl-CoA + NAD+ <=> 3-Oxooctanoyl-CoA + NADH + H+ (R04745, EC 1.1.1.35). Catalysed by 3-hydroxyacyl-CoA dehydrogenase / enoyl-CoA hydratase / 3-hydroxybutyryl-CoA epimerase / enoyl-CoA isomerase: fadB.
20. 3-Oxooctanoyl-CoA <=> Hexanoyl-CoA + Acetyl-CoA. Hexanoyl-CoA + Acetyl-CoA <=> CoA + 3-Oxooctanoyl-CoA (R04747, EC 2.3.1.16). Catalysed by acetyl-CoA acyltransferase: fadA.
21. Hexanoyl-CoA => trans-Hex-2-enoyl-CoA. Hexanoyl-CoA + FAD <=> trans-Hex-2-enoyl-CoA + FADH2 (R04751, EC 1.3.8.1, 1.3.8.7, 1.3.8.8, 1.3.99.-). Catalysed by butyryl-CoA dehydrogenase: KSS94_17840; acyl-CoA dehydrogenase: KSS94_11385, KSS94_12310; long-chain-acyl-CoA dehydrogenase: KSS94_00670; acyl-CoA dehydrogenase: KSS94_07665.
22. trans-Hex-2-enoyl-CoA <=> (S)-Hydroxyhexanoyl-CoA. (S)-Hydroxyhexanoyl-CoA <=> trans-Hex-2-enoyl-CoA + H2O (R04749, EC 4.2.1.17). Catalysed by enoyl-CoA hydratase: KSS94_17835; 3-hydroxyacyl-CoA dehydrogenase / enoyl-CoA hydratase / 3-hydroxybutyryl-CoA epimerase / enoyl-CoA isomerase: fadB.
23. (S)-Hydroxyhexanoyl-CoA <=> 3-Oxohexanoyl-CoA. (S)-Hydroxyhexanoyl-CoA + NAD+ <=> 3-Oxohexanoyl-CoA + NADH + H+ (R04748, EC 1.1.1.35). Catalysed by 3-hydroxyacyl-CoA dehydrogenase / enoyl-CoA hydratase / 3-hydroxybutyryl-CoA epimerase / enoyl-CoA isomerase: fadB.
24. 3-Oxohexanoyl-CoA <=> Butanoyl-CoA + Acetyl-CoA. Acetyl-CoA + Butanoyl-CoA <=> CoA + 3-Oxohexanoyl-CoA (R01177, EC 2.3.1.16, 2.3.1.9). Catalysed by acetyl-CoA C-acetyltransferase: KSS94_04245, KSS94_13335, KSS94_17845, KSS94_23710; acetyl-CoA acyltransferase: fadA.
25. Butanoyl-CoA <=> Crotonoyl-CoA. Butanoyl-CoA + FAD <=> FADH2 + Crotonoyl-CoA (R01175, EC 1.3.8.1, 1.3.8.7, 1.3.99.-). Catalysed by butyryl-CoA dehydrogenase: KSS94_17840; acyl-CoA dehydrogenase: KSS94_11385, KSS94_12310; acyl-CoA dehydrogenase: KSS94_07665.
26. Crotonoyl-CoA <=> (S)-3-Hydroxybutanoyl-CoA. (S)-3-Hydroxybutanoyl-CoA <=> Crotonoyl-CoA + H2O (R03026, EC 4.2.1.17). Catalysed by enoyl-CoA hydratase: KSS94_17835; 3-hydroxyacyl-CoA dehydrogenase / enoyl-CoA hydratase / 3-hydroxybutyryl-CoA epimerase / enoyl-CoA isomerase: fadB.
27. (S)-3-Hydroxybutanoyl-CoA <=> Acetoacetyl-CoA. (S)-3-Hydroxybutanoyl-CoA + NAD+ <=> Acetoacetyl-CoA + NADH + H+ (R01975, EC 1.1.1.35). Catalysed by 3-hydroxyacyl-CoA dehydrogenase / enoyl-CoA hydratase / 3-hydroxybutyryl-CoA epimerase / enoyl-CoA isomerase: fadB.
28. Acetoacetyl-CoA <=> Acetyl-CoA. 2 Acetyl-CoA <=> CoA + Acetoacetyl-CoA (R00238, EC 2.3.1.16, 2.3.1.9). Catalysed by acetyl-CoA C-acetyltransferase: KSS94_04245, KSS94_13335, KSS94_17845, KSS94_23710; acetyl-CoA acyltransferase: fadA.

## Fatty acid biosynthesis, initiation (module M00082, complete in this genome)
1. Acetyl-CoA => Malonyl-CoA. ATP + Acetyl-CoA + HCO3- <=> ADP + Orthophosphate + Malonyl-CoA (R00742, EC 6.4.1.2). Catalysed by acetyl-CoA carboxylase, biotin carboxylase subunit: accC (KSS94_23900); acetyl-CoA carboxylase carboxyl transferase subunit alpha: KSS94_20880; acetyl-CoA carboxylase carboxyl transferase subunit beta: accD (KSS94_08000); acetyl-CoA carboxylase biotin carboxyl carrier protein: accB (KSS94_23895); acetyl-CoA/propionyl-CoA/long-chain acyl-CoA carboxylase, biotin carboxylase, biotin carboxyl carrier protein: KSS94_10995.
2. Malonyl-CoA => Malonyl-[acyl-carrier protein]. Malonyl-CoA + Acyl-carrier protein <=> CoA + Malonyl-[acyl-carrier protein] (R01626, EC 2.3.1.39). Catalysed by [acyl-carrier-protein] S-malonyltransferase: fabD (KSS94_07780).
3. From the substrate of step 1: Acetyl-CoA => Acetyl-[acyl-carrier protein]. Reaction R01624. No gene is listed for this step.
4. Acetyl-[acyl-carrier protein] + Malonyl-[acyl-carrier protein] => Acetoacetyl-[acp]. Reaction R04355 (fabB, fabF), as in step 1 of module M00083.
- Alternative to steps 3-4: Acetyl-CoA + Malonyl-[acyl-carrier protein] => Acetoacetyl-[acp]. Acetyl-CoA + Malonyl-[acyl-carrier protein] <=> Acetoacetyl-[acp] + CoA + CO2 (R10707, EC 2.3.1.180). Catalysed by 3-oxoacyl-[acyl-carrier-protein] synthase III: KSS94_14020, KSS94_19255.

## Further reactions
- Hexadecanoic acid => Palmitoyl-CoA. ATP + Hexadecanoic acid + CoA <=> AMP + Palmitoyl-CoA + Diphosphate (R01280, EC 6.2.1.3). Catalysed by long-chain-fatty-acid---CoA ligase: fadD1 (KSS94_19905), fadD2 (KSS94_19910).
- Hexadecanoyl-[acp] => 3-Oxostearoyl-[acp]. Hexadecanoyl-[acp] + Malonyl-[acyl-carrier protein] <=> 3-Oxostearoyl-[acp] + Acyl-carrier protein + CO2 (R07762, EC 2.3.1.179, 2.3.1.41). Catalysed by 3-oxoacyl-[acyl-carrier-protein] synthase I: fabB; 3-oxoacyl-[acyl-carrier-protein] synthase II: fabF.
- 3-Oxostearoyl-[acp] => (3R)-3-Hydroxyoctadecanoyl-[acyl-carrier protein]. 3-Oxostearoyl-[acp] + NADPH + H+ <=> (3R)-3-Hydroxyoctadecanoyl-[acyl-carrier protein] + NADP+ (R07763, EC 1.1.1.100). Catalysed by 3-oxoacyl-[acyl-carrier protein] reductase: KSS94_07440, fabG, KSS94_12205, KSS94_23715.
- (3R)-3-Hydroxyoctadecanoyl-[acyl-carrier protein] => (2E)-Octadecenoyl-[acp]. (3R)-3-Hydroxyoctadecanoyl-[acyl-carrier protein] <=> (2E)-Octadecenoyl-[acp] + H2O (R07764, EC 2.3.1.-, 4.2.1.-). Catalysed by 3-hydroxyacyl-[acyl-carrier-protein] dehydratase: fabZ.

## Modules complete in this genome
- beta-Oxidation, acyl-CoA synthesis (M00086)
- Fatty acid biosynthesis, initiation (M00082)
- Fatty acid biosynthesis, elongation (M00083)
- beta-Oxidation (M00087)

## Related pathways
- Citrate cycle (TCA cycle)
